Saha2011- Genome-scale metabolic network of Zea mays (iRS1563) (LucianaMartins26/DielModels): Phenylpropanoid biosynthesis
Organism: Zea mays
56 reactions and 64 genes.
The model file names no subsystems; reactions are grouped by the subsystem or pathway that their identifiers have in BiGG, VMH, KEGG or MetaCyc, so a group may be only a fragment of its pathway.

reaction | equation | compartment | EC | gene rule | PMID
R02380_c_Day: UDPglucose:sinapate D-glucosyltransferase | UDP-glucose Day + Sinapate Day <=> UDP Day + 1-O-Sinapoyl-beta-D-glucose Day | cytoplasm Day | - | LOC541877 | -
R03075_c_Day: 1-O-(4-Hydroxy-3,5-dimethoxycinnamoyl)-beta-D-glucose:choline 1-O-(4-Hydroxy-3,5-dimethoxycinnamoyl)transferase | Choline Day + 1-O-Sinapoyl-beta-D-glucose Day => D-Glucose Day + Sinapoylcholine Day | cytoplasm Day | - | LOC542549 | -
R03323_c_Day: 1-O-Sinapoyl-beta-D-glucose:(S)-malate O-sinapoyltransferase | (S)-Malate Day + 1-O-Sinapoyl-beta-D-glucose Day => D-Glucose Day + Sinapoyl malate Day | cytoplasm Day | - | LOC100170246 or LOC100170246 or LOC100170246 or LOC100279587 | -
R04686_c_Day: rxn03203 | trans-beta-D-Glucosyl-2-hydroxycinnamate Day <=> cis-beta-D-Glucosyl-2-hydroxycinnamate Day | cytoplasm Day | - | LOC103649047 or LOC103649047 or LOC103649047 or LOC103649047 or LOC103649047 | -
R04998_c_Day: beta-D-Glucosyl-2-coumarinate glucohydrolase | H2O Day + cis-beta-D-Glucosyl-2-hydroxycinnamate Day => D-Glucose Day + cis-2-Hydroxycinnamate Day | cytoplasm Day | - | LOC100281847 | -
R06584_c_Day: rxn04438 | Feruloyl-CoA Day => 5-Hydroxyferuloyl-CoA Day | cytoplasm Day | - | LOC100501810 or AC209987.4_FG002 or LOC103635008 or LOC100194166 or LOC100194166 or LOC103636404 or LOC103635008 or LOC100384722 or LOC100194166 or LOC100194166 or LOC100194166 or LOC100194166 or LOC100194166 or LOC100194166 or LOC100194166 or LOC100194166 or LOC100194166 or LOC100194166 or LOC100194166 or LOC100194166 or LOC100194166 or LOC100194166 or LOC100194166 or LOC100193331 or LOC100194166 or LOC100281654 or LOC100194166 or LOC100194166 or LOC100194166 or GRMZM2G058925 or LOC100280087 or LOC103635008 or LOC103638801 or LOC103638801 or LOC103632819 or GRMZM2G013357 or GRMZM2G013357 or GRMZM2G013357 or GRMZM2G013357 or GRMZM2G013357 or GRMZM2G013357 or GRMZM2G013357 or GRMZM2G013357 or GRMZM2G013357 or LOC100193602 or LOC100193602 or LOC100272666 or LOC100126887 or LOC100501739 or LOC103635008 or LOC103635008 or LOC100194166 or LOC100194166 or LOC100194166 or LOC100194166 or GRMZM2G013357 or LOC100193331 or LOC103635008 or LOC100273063 or GRMZM2G013357 or LOC100194166 or LOC100273463 or AC205536.3_FG003 or LOC100191305 or LOC103646156 or AC210173.4_FG005 or LOC100384722 or N/A or LOC100193331 or GRMZM2G012966 | -
R06578_c_Day: S-adenosyl-L-methionine:caffeoyl-CoA 3-O-methyltransferase | S-Adenosyl-L-methionine Day + 5-Hydroxyferuloyl-CoA Day => S-Adenosyl-L-homocysteine Day + H+ Day + Sinapoyl-CoA Day | cytoplasm Day | - | LOC100280420 | -
R03366_c_Day: S-Adenosyl-L-methionine:3,4-dihydroxy-trans-cinnamate 3-O-methyltransferase | S-Adenosyl-L-methionine Day + Caffeate Day <=> S-Adenosyl-L-homocysteine Day + H+ Day + Ferulate Day | cytoplasm Day | - | - | -
R08987_c_Day: R08987 | S-Adenosyl-L-methionine Day + N1,N5,N10-Tri-(hydroxyferuloyl)-spermidine Day <=> S-Adenosyl-L-homocysteine Day + N1,N5-Tri-di(hydroxyferuloyl)-N10-sinapoyl-spermidine Day | cytoplasm Day | - | LOC103643994 or LOC103643994 | -
R01615_c_Day: 4-Hydroxycinnamyl aldehyde:NADP+ oxidoreductase (CoA-hydroxycinnamoylating) | NADPH Day + H+ Day + p-Coumaroyl-CoA Day => NADP+ Day + CoA Day + 4-Hydroxycinnamyl aldehyde Day | cytoplasm Day | - | LOC542107 or LOC100193286 or (LOC542107 and LOC100193286 and LOC100193286) or LOC542107 or LOC542108 or LOC100170246 or LOC100170246 or LOC100170246 or LOC100279587 | -
R01941_c_Day: Caffeic aldehyde:NADP+ oxidoreductase (CoA-caffeoylating) | NADP+ Day + CoA Day + Caffeic aldehyde Day <=> NADPH Day + H+ Day + Caffeoyl-CoA Day | cytoplasm Day | - | LOC100191348 | -
R02593_c_Day: coniferyl alcohol:NADP+ oxidoreductase | NADPH Day + H+ Day + Coniferyl aldehyde Day => NADP+ Day + Coniferyl alcohol Day | cytoplasm Day | - | LOC100285661 or LOC100285661 or LOC100382424 or LOC100282107 or LOC100382424 or LOC103652794 | -
R06573_c_Day: rxn04427 | NADPH Day + Oxygen Day + H+ Day + Coniferyl alcohol Day => H2O Day + NADP+ Day + 5-Hydroxyconiferyl alcohol Day | cytoplasm Day | - | LOC100286139 | -
R06577_c_Day: S-adenosyl-L-methionine:3,4-dihydroxy-trans-cinnamate 3-O-methyltransferase | S-Adenosyl-L-methionine Day + 5-Hydroxyconiferyl alcohol Day => S-Adenosyl-L-homocysteine Day + Sinapyl alcohol Day | cytoplasm Day | - | (LOC100273566 and LOC100283232) or GRMZM2G151087 | -
R03918_c_Day: Sinapyl alcohol:NADP+ oxidoreductase | NADPH Day + H+ Day + Sinapoyl aldehyde Day => NADP+ Day + Sinapyl alcohol Day | cytoplasm Day | - | (LOC606466 and LOC542177 and LOC542177 and LOC100282820 and LOC542177 and LOC542177 and LOC100283899 and LOC606466 and LOC542177 and LOC100283452) or LOC542177 | -
R05701_c_Day: Coniferyl aldehyde:NADP oxidoreductase | NADPH Day + 2 H+ Day + Ferulate Day => H2O Day + NADP+ Day + Coniferyl aldehyde Day | cytoplasm Day | - | GRMZM2G062029 or (GRMZM2G062029 and GRMZM2G062029) | -
R06572_c_Day: rxn04426 | NADPH Day + Oxygen Day + H+ Day + Coniferyl aldehyde Day => H2O Day + NADP+ Day + 5-Hydroxyconiferaldehyde Day | cytoplasm Day | - | LOC100191179 | -
R06576_c_Day: S-adenosyl-L-methionine:3,4-dihydroxy-trans-cinnamate 3-O-methyltransferase | S-Adenosyl-L-methionine Day + 5-Hydroxyconiferaldehyde Day => S-Adenosyl-L-homocysteine Day + Sinapoyl aldehyde Day | cytoplasm Day | - | LOC100383498 or LOC100274137 | -
R06582_c_Day: trans-5-O-(4-coumaroyl)-D-shikimate,NADPH:oxygen oxidoreductase', "(3'-hydorxylating) | NADPH Day + Oxygen Day + H+ Day + 4-Coumaroylshikimate Day => H2O Day + NADP+ Day + 5-O-Caffeoylshikimic acid Day | cytoplasm Day | - | GRMZM2G151087 | -
R07433_c_Day: 5-O-caffeoylshikimic acid:shikimate hydroxycinnamoyltransferase | CoA Day + 5-O-Caffeoylshikimic acid Day => Caffeoyl-CoA Day + Shikimate Day | cytoplasm Day | - | LOC100286139 | -
R02416_c_Day: 4-Coumaroyl-CoA:shikimate O-(hydroxycinnamoyl)transferase | p-Coumaroyl-CoA Day + Shikimate Day => CoA Day + 4-Coumaroylshikimate Day | cytoplasm Day | - | - | -
R01943_c_Day: Caffeate:CoA ligase (AMP-forming); 3,4-Dihydroxy-trans-cinnamate:CoA ligase (AMP-forming) | ATP Day + CoA Day + Caffeate Day => Diphosphate Day + AMP Day + Caffeoyl-CoA Day | cytoplasm Day | - | LOC100193279 | -
R06583_c_Day: 4-coumarate:CoA ligase (AMP-forming) | ATP Day + CoA Day + 5-Hydroxyferulate Day <=> Diphosphate Day + AMP Day + H+ Day + 5-Hydroxyferuloyl-CoA Day | cytoplasm Day | - | LOC100191875 or LOC100285808 or LOC100191875 or LOC100192579 or LOC100274057 | -
R02952_c_Day: phenylacrylic acid decarboxylase | H+ Day + 4-Coumarate Day => CO2 Day + 4-Hydroxystyrene Day | cytoplasm Day | - | LOC100280306 | -
R03367_c_Day: rxn02415 | H+ Day + Caffeate Day <=> CO2 Day + 3,4-Dihydroxystyrene Day | cytoplasm Day | - | LOC100274137 | -
R07440_c_Day: rxn02554 | NADPH Day + Oxygen Day + H+ Day + Ferulate Day => H2O Day + NADP+ Day + 5-Hydroxyferulate Day | cytoplasm Day | - | LOC100274239 or LOC100274239 or LOC100194071 | -
R02255_c_Day: trans-Cinnamate:CoA ligase (AMP-forming) | ATP Day + CoA Day + trans-Cinnamate Day => Diphosphate Day + AMP Day + H+ Day + Cinnamoyl-CoA Day | cytoplasm Day | - | LOC100382372 | -
R07826_c_Day: p-coumarate 3-hydroxylase | 4-Coumarate Day => Caffeate Day | cytoplasm Day | - | GRMZM2G042269 | -
R02380_c_Night: UDPglucose:sinapate D-glucosyltransferase | Sinapate Night + UDP-glucose Night <=> 1-O-Sinapoyl-beta-D-glucose Night + UDP Night | cytoplasm Night | - | - | -
R03075_c_Night: 1-O-(4-Hydroxy-3,5-dimethoxycinnamoyl)-beta-D-glucose:choline 1-O-(4-Hydroxy-3,5-dimethoxycinnamoyl)transferase | Choline Night + 1-O-Sinapoyl-beta-D-glucose Night => Sinapoylcholine Night + D-Glucose Night | cytoplasm Night | - | - | -
R03323_c_Night: 1-O-Sinapoyl-beta-D-glucose:(S)-malate O-sinapoyltransferase | (S)-Malate Night + 1-O-Sinapoyl-beta-D-glucose Night => Sinapoyl malate Night + D-Glucose Night | cytoplasm Night | - | - | -
R04686_c_Night: rxn03203 | trans-beta-D-Glucosyl-2-hydroxycinnamate Night <=> cis-beta-D-Glucosyl-2-hydroxycinnamate Night | cytoplasm Night | - | - | -
R04998_c_Night: beta-D-Glucosyl-2-coumarinate glucohydrolase | H2O Night + cis-beta-D-Glucosyl-2-hydroxycinnamate Night => cis-2-Hydroxycinnamate Night + D-Glucose Night | cytoplasm Night | - | - | -
R06584_c_Night: rxn04438 | Feruloyl-CoA Night => 5-Hydroxyferuloyl-CoA Night | cytoplasm Night | - | - | -
R06578_c_Night: S-adenosyl-L-methionine:caffeoyl-CoA 3-O-methyltransferase | 5-Hydroxyferuloyl-CoA Night + S-Adenosyl-L-methionine Night => Sinapoyl-CoA Night + S-Adenosyl-L-homocysteine Night + H+ Night | cytoplasm Night | - | - | -
R03366_c_Night: S-Adenosyl-L-methionine:3,4-dihydroxy-trans-cinnamate 3-O-methyltransferase | S-Adenosyl-L-methionine Night + Caffeate Night <=> Ferulate Night + S-Adenosyl-L-homocysteine Night + H+ Night | cytoplasm Night | - | - | -
R08987_c_Night: R08987 | N1,N5,N10-Tri-(hydroxyferuloyl)-spermidine Night + S-Adenosyl-L-methionine Night <=> N1,N5-Tri-di(hydroxyferuloyl)-N10-sinapoyl-spermidine Night + S-Adenosyl-L-homocysteine Night | cytoplasm Night | - | - | -
R01615_c_Night: 4-Hydroxycinnamyl aldehyde:NADP+ oxidoreductase (CoA-hydroxycinnamoylating) | NADPH Night + H+ Night + p-Coumaroyl-CoA Night => 4-Hydroxycinnamyl aldehyde Night + NADP+ Night + CoA Night | cytoplasm Night | - | - | -
R01941_c_Night: Caffeic aldehyde:NADP+ oxidoreductase (CoA-caffeoylating) | Caffeic aldehyde Night + NADP+ Night + CoA Night <=> Caffeoyl-CoA Night + NADPH Night + H+ Night | cytoplasm Night | - | - | -
R02593_c_Night: coniferyl alcohol:NADP+ oxidoreductase | Coniferyl aldehyde Night + NADPH Night + H+ Night => Coniferyl alcohol Night + NADP+ Night | cytoplasm Night | - | - | -
R06573_c_Night: rxn04427 | NADPH Night + Oxygen Night + H+ Night + Coniferyl alcohol Night => 5-Hydroxyconiferyl alcohol Night + H2O Night + NADP+ Night | cytoplasm Night | - | - | -
R06577_c_Night: S-adenosyl-L-methionine:3,4-dihydroxy-trans-cinnamate 3-O-methyltransferase | S-Adenosyl-L-methionine Night + 5-Hydroxyconiferyl alcohol Night => S-Adenosyl-L-homocysteine Night + Sinapyl alcohol Night | cytoplasm Night | - | - | -
R03918_c_Night: Sinapyl alcohol:NADP+ oxidoreductase | Sinapoyl aldehyde Night + NADPH Night + H+ Night => Sinapyl alcohol Night + NADP+ Night | cytoplasm Night | - | - | -
R05701_c_Night: Coniferyl aldehyde:NADP oxidoreductase | NADPH Night + 2 H+ Night + Ferulate Night => H2O Night + NADP+ Night + Coniferyl aldehyde Night | cytoplasm Night | - | - | -
R06572_c_Night: rxn04426 | NADPH Night + Oxygen Night + H+ Night + Coniferyl aldehyde Night => 5-Hydroxyconiferaldehyde Night + H2O Night + NADP+ Night | cytoplasm Night | - | - | -
R06576_c_Night: S-adenosyl-L-methionine:3,4-dihydroxy-trans-cinnamate 3-O-methyltransferase | S-Adenosyl-L-methionine Night + 5-Hydroxyconiferaldehyde Night => S-Adenosyl-L-homocysteine Night + Sinapoyl aldehyde Night | cytoplasm Night | - | - | -
R06582_c_Night: trans-5-O-(4-coumaroyl)-D-shikimate,NADPH:oxygen oxidoreductase', "(3'-hydorxylating) | NADPH Night + Oxygen Night + H+ Night + 4-Coumaroylshikimate Night => 5-O-Caffeoylshikimic acid Night + H2O Night + NADP+ Night | cytoplasm Night | - | - | -
R07433_c_Night: 5-O-caffeoylshikimic acid:shikimate hydroxycinnamoyltransferase | CoA Night + 5-O-Caffeoylshikimic acid Night => Caffeoyl-CoA Night + Shikimate Night | cytoplasm Night | - | - | -
R02416_c_Night: 4-Coumaroyl-CoA:shikimate O-(hydroxycinnamoyl)transferase | p-Coumaroyl-CoA Night + Shikimate Night => 4-Coumaroylshikimate Night + CoA Night | cytoplasm Night | - | - | -
R01943_c_Night: Caffeate:CoA ligase (AMP-forming); 3,4-Dihydroxy-trans-cinnamate:CoA ligase (AMP-forming) | Caffeate Night + ATP Night + CoA Night => Diphosphate Night + AMP Night + Caffeoyl-CoA Night | cytoplasm Night | - | - | -
R06583_c_Night: 4-coumarate:CoA ligase (AMP-forming) | 5-Hydroxyferulate Night + ATP Night + CoA Night <=> Diphosphate Night + AMP Night + H+ Night + 5-Hydroxyferuloyl-CoA Night | cytoplasm Night | - | - | -
R02952_c_Night: phenylacrylic acid decarboxylase | H+ Night + 4-Coumarate Night => 4-Hydroxystyrene Night + CO2 Night | cytoplasm Night | - | - | -
R03367_c_Night: rxn02415 | H+ Night + Caffeate Night <=> 3,4-Dihydroxystyrene Night + CO2 Night | cytoplasm Night | - | - | -
R07440_c_Night: rxn02554 | NADPH Night + Oxygen Night + H+ Night + Ferulate Night => H2O Night + NADP+ Night + 5-Hydroxyferulate Night | cytoplasm Night | - | - | -
R02255_c_Night: trans-Cinnamate:CoA ligase (AMP-forming) | ATP Night + CoA Night + trans-Cinnamate Night => Cinnamoyl-CoA Night + Diphosphate Night + AMP Night + H+ Night | cytoplasm Night | - | - | -
R07826_c_Night: p-coumarate 3-hydroxylase | 4-Coumarate Night => Caffeate Night | cytoplasm Night | - | - | -

Genes: LOC542107, LOC100193286, LOC542108, LOC100170246, LOC100279587, LOC100191348, LOC100193279, LOC100382372, LOC541877, LOC100285661, LOC100382424, LOC100282107, LOC103652794, LOC100280306, LOC542549, LOC100274137, LOC606466, LOC542177, LOC100282820, LOC100283899, LOC100283452, LOC103649047, LOC100281847, GRMZM2G062029, LOC100191179, LOC100286139, LOC100383498, LOC100273566, LOC100283232, GRMZM2G151087, LOC100280420, LOC100191875, LOC100285808, LOC100192579, LOC100274057, LOC100501810, AC209987.4_FG002, LOC103635008, LOC100194166, LOC103636404, LOC100384722, LOC100193331, LOC100281654, GRMZM2G058925, LOC100280087, LOC103638801, LOC103632819, GRMZM2G013357, LOC100193602, LOC100272666, LOC100126887, LOC100501739, LOC100273063, LOC100273463, AC205536.3_FG003, LOC100191305, LOC103646156, AC210173.4_FG005, N/A, GRMZM2G012966, LOC100274239, LOC100194071, GRMZM2G042269, LOC103643994